AGORA2 Enterococcus faecalis B3196: Pyruvate metabolism
Organism: Enterococcus faecalis B3196
17 reactions and 23 genes.

reaction | equation | compartment | EC | gene rule | PMID
ACALD: acetaldehyde dehydrogenase (acetylating) | Acetaldehyde + CoA + NAD+ <=> Acetyl-CoA + H+ + NADH | cytosol | 1.2.1.10 | SOY_RS11295 or SOY_RS07655 | -
ACCOACL: Acetyl-CoA:carbon-dioxide ligase (ADP-forming) | Acetyl-CoA + Carboxybiotin-carboxyl-carrier protein => Holocarboxylase (biotin covalent bound to Lys residue of apoC) + Malonyl-CoA | cytosol | 6.4.1.2 | SOY_RS16800 and SOY_RS16805 | -
POR4: Pyruvate-flavodoxin oxidoreductase (EC 1.2.7.-) | Acetyl-CoA + CO2 + Reduced ferredoxin <=> CoA + Oxidized ferredoxin + H+ + Pyruvate | cytosol | 1.2.7.1 | SOY_RS13845 or SOY_RS15325 | -
PFL: pyruvate formate lyase | CoA + Pyruvate => Acetyl-CoA + Formate | cytosol | 2.3.1.54 | SOY_RS11240 or SOY_RS11235 | -
PTAr: phosphotransacetylase | Acetyl-CoA + phosphate <=> Acetyl phosphate + CoA | cytosol | 2.3.1.8 | SOY_RS07900 | -
ACKr: acetate kinase | Acetate + ATP <=> Acetyl phosphate + ADP | cytosol | 2.7.2.1 | SOY_RS12970 | -
ALCD19: alcohol dehydrogenase (glycerol) | D-Glyceraldehyde + H+ + NADH <=> Glycerol + NAD+ | cytosol | 1.1.1.1 | SOY_RS12235 or SOY_RS11340 or SOY_RS07655 | -
ALCD4: alcohol dehydrogenase (butanol) | butanol + NAD+ <=> Butanal + H+ + NADH | cytosol | 1.1.1.- | SOY_RS05005 and unknown gene | -
DHAPT: Dihydroxyacetone phosphotransferase | glycerone + Phosphoenolpyruvate => Dihydroxyacetone phosphate + Pyruvate | cytosol | 2.7.1.121 | SOY_RS10025 or SOY_RS10025 or SOY_RS10035 or SOY_RS10030 | -
MGSA: Methylglyoxal Synthase | Dihydroxyacetone phosphate => methylglyoxal + phosphate | cytosol | 4.2.3.3 | SOY_RS07850 | -
LGTHL: Lactoylglutathione Lyase | Reduced glutathione + methylglyoxal => (R)-S-lactoylglutathionate(1-) | cytosol | 4.4.1.5 | SOY_RS08950 | -
GLYOX: Hydroxyacylglutathione Hydrolase | H2O + (R)-S-lactoylglutathionate(1-) => Reduced glutathione + H+ + D-lactate | cytosol | 3.1.2.6 | SOY_RS14890 | -
LCADi: Lactaldehyde Dehydrogenase | H2O + (S)-lactaldehyde + NAD+ => 2 H+ + L-lactate + NADH | cytosol | 1.2.1.22 | SOY_RS05285 | -
L_LACD: L-Lactate dehydrogenase, irreversible | 2 Ferricytochrome c + L-lactate => 2 Ferrocytochrome C + 2 H+ + Pyruvate | cytosol | - | SOY_RS05290 or SOY_RS06440 | -
L_LACD2: L-Lactate dehydrogenase (ubiquinone) | L-lactate + Ubiquinone-8 => Pyruvate + Ubiquinol-8 | cytosol | 1.1.2.3 | SOY_RS06440 or SOY_RS05290 | -
L_LACD3: L-Lactate dehydrogenase (menaquinone) | L-lactate + Menaquinone 8 => Menaquinol 8 + Pyruvate | cytosol | 1.1.2.3 | SOY_RS06440 or SOY_RS05290 | -
ME2: Malic Enzyme (NADP) | L-malate + NADP+ => CO2 + NADPH + Pyruvate | cytosol | 1.1.1.40 | SOY_RS09275 | -